One subsystem of GCA_000011065.1 (dienerlab/2026_strain_course), a genome-scale metabolic model of an organism or community that the file does not name: 11 reactions and 2 genes.

1. Adenosine:phosphate alpha-D-ribosyltransferase, EC 2.4.2.1
   Phosphate + Adenosine ⇌ Adenine + Ribose 1-phosphate  (cytosol)
   Genes: AE015928_1_1929 or AE015928_1_4502

2. Deoxyadenosine:orthophosphate ribosyltransferase, EC 2.4.2.1
   Phosphate + Deoxyadenosine ⇌ Adenine + deoxyribose-1-phosphate  (cytosol)
   Genes: AE015928_1_1929 or AE015928_1_4502

3. Deoxyguanosine:orthophosphate ribosyltransferase, EC 2.4.2.1
   Phosphate + Deoxyguanosine ⇌ Guanine + deoxyribose-1-phosphate  (cytosol)
   Genes: AE015928_1_1929 or AE015928_1_4502

4. guanosine:phosphate alpha-D-ribosyltransferase, EC 2.4.2.1
   Phosphate + Guanosine ⇌ Ribose 1-phosphate + Guanine  (cytosol)
   Genes: AE015928_1_1929 or AE015928_1_4502

5. inosine:phosphate alpha-D-ribosyltransferase, EC 2.4.2.1
   Phosphate + Inosine ⇌ Ribose 1-phosphate + HYXN  (cytosol)
   Genes: AE015928_1_1929 or AE015928_1_4502

6. Deoxyinosine:orthophosphate ribosyltransferase, EC 2.4.2.1
   Phosphate + Deoxyinosine ⇌ HYXN + deoxyribose-1-phosphate  (cytosol)
   Genes: AE015928_1_1929 or AE015928_1_4502

7. deoxyuridine:orthophosphate 2-deoxy-D-ribosyltransferase, EC 2.4.2.1
   Phosphate + Deoxyuridine ⇌ Uracil + deoxyribose-1-phosphate  (cytosol)
   Genes: AE015928_1_1929 or AE015928_1_4502

8. purine-nucleoside:phosphate ribosyltransferase, EC 2.4.2.1
   Phosphate + Nebularine ⇌ Ribose 1-phosphate + Purine  (cytosol)
   Genes: AE015928_1_1929 or AE015928_1_4502

9. N-Ribosylnicotinamide:orthophosphate ribosyltransferase, EC 2.4.2.1
   Phosphate + N-Ribosylnicotinamide → H+ + Ribose 1-phosphate + Nicotinamide  (cytosol)
   Genes: AE015928_1_1929 or AE015928_1_4502

10. Nicotinate D-ribonucleoside:orthophosphate ribosyltransferase, EC 2.4.2.1
   Phosphate + Nicotinate D-ribonucleoside → H+ + Ribose 1-phosphate + Niacin  (cytosol)
   Genes: AE015928_1_1929 or AE015928_1_4502

11. Xanthosine:orthophosphate ribosyltransferase, EC 2.4.2.1
   Phosphate + Xanthosine → Ribose 1-phosphate + XAN  (cytosol)
   Genes: AE015928_1_1929 or AE015928_1_4502

Subsystem: fluoroacetate and fluorothreonine biosynthesis